AGORA2 Haemophilus parahaemolyticus G321: Inositol phosphate metabolism
Organism: Haemophilus parahaemolyticus G321
3 reactions and 1 gene.
Reactions are grouped by the subsystem they have in other AGORA2 strains.

reaction | equation | compartment | EC | gene rule | PMID
MI1PP: Myo-Inositol 1-Phosphatase | H2O + 1D-myo-inositol 1-phosphate(2-) → myo-inositol + phosphate | cytoplasm | 3.1.3.25 | BN1185_RS02660 | -
MI3PP: Myo-Inositol 3-Phosphatase | H2O + 1D-myo-inositol 3-phosphate(2-) → myo-inositol + phosphate | cytoplasm | 3.1.3.25 | BN1185_RS02660 | -
MI4PP: Myo-Inositol 4-Phosphatase | H2O + 1D-myo-inositol 4-phosphate(2-) → myo-inositol + phosphate | cytoplasm | 3.1.3.25 | BN1185_RS02660 | -